One subsystem of Path2Models BMID000000140235, a genome-scale metabolic model of Bdellovibrio bacteriovorus (strain ATCC 15356 / DSM 50701 / NCIB 9529 / HD100): 6 reactions and 3 genes.
The model assigns no subsystems; reactions are grouped by the KEGG pathway of their KEGG reaction, so a group may be only a fragment of its pathway. Arrows are two-way because the pipeline did not curate directions.

1. D-glyceraldehyde-3-phosphate aldose-ketose-isomerase, EC 5.3.1.1
   glycerone phosphate ⇌ D-glyceraldehyde 3-phosphate  (intracellular)
   Genes: tpiA

2. 1D-myo-Inositol 3-phosphate phosphohydrolase, EC 3.1.3.25
   H2O + 1D-myo-inositol 3-phosphate(2-) ⇌ myo-inositol + phosphate  (intracellular)
   Genes: BD_RS15265

3. 1D-myo-Inositol 4-phosphate phosphohydrolase, EC 3.1.3.25
   H2O + 1D-myo-inositol 4-phosphate(2-) ⇌ myo-inositol + phosphate  (intracellular)
   Genes: BD_RS15265

4. 1D-myo-Inositol 1-phosphate phosphohydrolase, EC 3.1.3.25
   H2O + 1D-myo-inositol 1-phosphate(2-) ⇌ myo-inositol + phosphate  (intracellular)
   Genes: BD_RS15265

5. 3-Oxopropanoate:NAD+ oxidoreductase (decarboxylating, CoA-acetylating), EC 1.2.1.-, 1.2.1.18, 1.2.1.27
   CoA + 3-oxopropanoate + NAD(+) ⇌ NADH(2-) + CO(2) + acetyl-CoA(4-)  (intracellular)
   Genes: BD_RS06960

6. 3-Oxopropanoate:NADP+ oxidoreductase (decarboxylating, CoA-acetylating), EC 1.2.1.-, 1.2.1.18
   CO(2) + acetyl-CoA(4-) + NADPH ⇌ CoA + 3-oxopropanoate + NADP(+)  (intracellular)
   Genes: BD_RS06960

Subsystem: Inositol phosphate metabolism